A KEGG organism pathway
Organism: Bacillus anthracis A16 (Prokaryotes > Bacteria > Bacilli > Bacillus)
Projected from a reference pathway through KEGG orthologs, so not all of it need apply to this organism.

[Interactions and regulation (reference wiring, genes placed by orthology)]
* Orthophosphate is linked to the complex of A16_44880 [pstB] + A16_07800 [pstA]/A16_44890 [pstA] + A16_07790 [pstC]/A16_44900 [pstC] + A16_07780 [pstS]/A16_44910 [pstS] (relation type not given).
* Orthophosphoric monoester is linked to the complex of A16_37530 [phnC] + A16_37510 [phnE]/A16_37520 [phnE] + A16_37540 [phnD] (relation type not given).
* Teichoic acid is linked to the complex of tagH + A16_55220 [tagG] (relation type not given).
* Alkanesulfonate is linked to the complex of A16_29480 [ssuB] + A16_29460 [ssuC] + A16_29470 [ssuA] (relation type not given).
* 4-Amino-5-hydroxymethyl-2-methylpyrimidine/N-Formyl-4-amino-5-aminomethyl-2-methylpyrimidine is linked to the complex of A16_08110 [thiZ] + A16_08120 [thiX] + A16_08130 [thiY] (relation type not given).
* L-Aspartate/L-Glutamate/L-Glutamine is linked to the complex of A16_07010 [peb1A] + A16_07020 [peb1B]/A16_07030 [peb1B] + A16_07000 [peb1C] (relation type not given).
* Hemine is linked to the complex of A16_32760 [hrtA] + A16_32780 [hrtB] (relation type not given).
* Bacitracin is linked to the complex of A16_03200 [bcrA] + A16_03190 [bcrB] (relation type not given).
* Spermidine/Putrescine is linked to the complex of A16_13410 [potA] + A16_13420 [potB] + A16_13430 [potC] + A16_13440 [potD] (relation type not given).
* Fe3+ is linked to the complex of A16_17770 [afuC] + A16_13830 [afuB]/A16_17790 [afuB] + A16_13800 [afuA]/A16_17780 [afuA]/A16_55120 [afuA] (relation type not given).
* Molybdate is linked to the complex of A16_02240 [modB] + A16_02260 [modA] (relation type not given).
* L-Cystine is linked to the complex of A16_09380 [tcyC] + A16_09370 [tcyB] + A16_09360 [tcyA] (relation type not given).
* Bacitracin is linked to the complex of A16_50770 [bceA] + A16_50760 [bceB] (relation type not given).
* L-Arginine/L-Lysine/L-Histidine is linked to the complex of A16_43730 [artP] + A16_43720 [artQ] + A16_43710 [artR] (relation type not given).
* Maltose/Maltodextrin is linked to A16_42340 [msmX] (relation type not given).
* Betaine/Choline/L-Proline is linked to the complex of A16_28200 [proV] + A16_28190 [proW] + A16_28210 [proX] (relation type not given).
* Betaine/Choline/L-Proline is linked to the complex of A16_23180 [opuA] + A16_23190 [opuC] (relation type not given).
* Galactose oligosaccharide/Cyclomaltodextrin/Maltodextrin is linked to the complex of A16_42340 [msmX] + A16_42290 [ganQ] + A16_42300 [ganP] + A16_42310 [cycB] (relation type not given).
* L-Valine/L-Leucine/L-Isoleucine is linked to the complex of A16_19720 [livF] + A16_19710 [livG] + A16_19740 [livM] + A16_19730 [livH] + A16_19700 [livK] (relation type not given).
* Melibiose/Raffinose/Isomaltotriose is linked to A16_42340 [msmX] (relation type not given).
* Mannitol/D-Sorbitol is linked to A16_42340 [msmX] (relation type not given).
* D-Methionine is linked to the complex of A16_01990 [metN]/A16_03490 [metN]/A16_52420 [metN] + A16_01980 [metI]/A16_03500 [metI]/A16_52410 [metI] + A16_02000 [metQ] group (A16_02000 [metQ], A16_03510 [metQ], A16_52390 [metQ], A16_52400 [metQ]) (relation type not given).
* Sucrose/Maltose/alpha,alpha-Trehalose is linked to A16_42340 [msmX] (relation type not given).
* Oligopeptide is linked to the complex of A16_57985 [oppF] + A16_12430 [oppD] + A16_12420 [oppC] + A16_12410 [oppB] + A16_02130 [oppA] group (A16_02130 [oppA], A16_02180 [oppA], A16_12400 [oppA], A16_19050 [oppA], A16_20770 [oppA], A16_28810 [oppA], A16_36480 [oppA], A16_36490 [oppA], A16_36510 [oppA], A16_60915 [oppA]) (relation type not given).
* Cellobiose is linked to A16_42340 [msmX] (relation type not given).
* alpha-1,5-L-Arabinobiose/alpha-1,5-L-Arabinotriose/alpha-1,5-L-Arabinotetraose is linked to A16_42340 [msmX] (relation type not given).
* Chitobiose is linked to A16_42340 [msmX] (relation type not given).
* Manganese is linked to the complex of A16_32180 [mntA] + A16_32170 [mntB] + A16_32160 [mntC] (relation type not given).
* Fe(III)hydroxamate is linked to the complex of A16_47580 [fhuD] + A16_47590 [fhuB] (relation type not given).
* D-Glucose/D-Mannose is linked to A16_42340 [msmX] (relation type not given).
* Adenosine/Inosine/Uridine is linked to the complex of A16_39370 [bmpA] + A16_39360 [nupA] + A16_39340 [nupB] (relation type not given).
* Zinc cation is linked to the complex of A16_45010 [znuC] + A16_45000 [znuB] + A16_20710 [znuA]/A16_60465 [znuA] (relation type not given).
* AI-2/D-Ribose/D-Xylose is linked to the complex of A16_07310 [rbsA] + rbsC + A16_07330 [rbsB] (relation type not given).
* Biotin is linked to A16_36960 [bioY]/A16_51690 [bioY] (relation type not given).
* AI-2 is linked to the complex of A16_30040 [lsrA] + A16_58800 [lsrD] + A16_30030 [lsrC] + A16_30000 [lsrB] (relation type not given).
* Biotin is linked to the complex of A16_01520 [ecfT]/A16_26790 [ecfT]/A16_33800 [ecfT] + A16_01500 [ecfA1] + A16_36960 [bioY]/A16_51690 [bioY] + A16_01510 [ecfA2] (relation type not given).
* sn-Glycerol 3-phosphate is linked to the complex of A16_06240 [ugpC] + A16_06260 [ugpE] + A16_06250 [ugpA] + A16_06270 [ugpB] (relation type not given).

[Genes]
* A16_01500: energy-coupling factor transporter ATPase [K16786; EC 7.-.-.-]
* A16_01510: energy-coupling factor ABC transporter ATP-binding protein [K16787; EC 7.-.-.-]
* A16_01520: cobalt ABC transporter permease [K16785]
* A16_01980: metal ABC transporter permease [K02072]
* A16_01990: methionine ABC transporter ATP-binding protein [K02071]
* A16_02000: metal ABC transporter substrate-binding protein [K02073]
* A16_02130: peptide ABC transporter substrate-binding protein [K15580]
* A16_02180: peptide ABC transporter substrate-binding protein [K15580]
* A16_02240: molybdenum ABC transporter permease subunit [K02018]
* A16_02260: molybdate ABC transporter substrate-binding protein [K02020]
* A16_03190: bacitracin ABC transporter permease [K19310]
* A16_03200: bacitracin ABC transporter ATP-binding protein [K19309]
* A16_03490: phosphate ABC transporter ATP-binding protein [K02071]
* A16_03500: ABC transporter permease [K02072]
* A16_03510: methionine ABC transporter substrate-binding protein [K02073]
* A16_06240: glycerol-3-phosphate ABC transporter ATP-binding protein [K05816; EC 7.6.2.10]
* A16_06250: glycerol-3-phosphate ABC transporter permease [K05814]
* A16_06260: glycerol-3-phosphate ABC transporter permease [K05815]
* A16_06270: ABC transporter substrate-binding protein [K05813]
* A16_07000: amino acid ABC transporter ATP-binding protein [K10041; EC 7.4.2.1]
* A16_07010: glutamine ABC transporter substrate-binding protein [K10039]
* A16_07020: glutamine ABC transporter permease [K10040]
* A16_07030: glutamine ABC transporter permease [K10040]
* A16_07300: D-ribose pyranase [K06726; EC 5.4.99.62]
* A16_07310: sugar ABC transporter ATP-binding protein [K10441; EC 7.5.2.7]
* rbsC (A16_07320): ribose ABC transporter permease [K10440]
* A16_07330: D-ribose ABC transporter substrate-binding protein [K10439]
* A16_07780: phosphate-binding protein [K02040]
* A16_07790: phosphate ABC transporter permease subunit PstC [K02037]
* A16_07800: phosphate ABC transporter, permease protein PstA [K02038]
* A16_08110: ABC transporter ATP-binding protein [K15600]
* A16_08120: ABC transporter permease [K15599]
* A16_08130: ABC transporter substrate-binding protein [K15598]
* A16_09330: multidrug ABC transporter permease/ATP-binding protein [K18889]
* A16_09360: L-cystine-binding protein TcyA [K02424]
* A16_09370: cysteine ABC transporter permease [K10009]
* A16_09380: ectoine/hydroxyectoine ABC transporter ATP-binding protein EhuA [K10010; EC 7.4.2.1]
* A16_12400: peptide ABC transporter substrate-binding protein [K15580]
* A16_12410: peptide ABC transporter permease [K15581]
* A16_12420: peptide ABC transporter permease [K15582]
* A16_12430: peptide ABC transporter ATP-binding protein [K15583]
* A16_13410: spermidine/putrescine ABC transporter ATP-binding protein [K11072; EC 7.6.2.11]
* A16_13420: ABC transporter permease [K11071]
* A16_13430: spermidine/putrescine ABC transporter permease [K11070]
* A16_13440: spermidine/putrescine ABC transporter substrate-binding protein [K11069]
* A16_13800: putative 2-aminoethylphosphonate ABC transporter substrate-binding protein [K02012]
* A16_13830: phosphonate ABC transporter permease [K02011]
* A16_17770: ABC transporter ATP-binding protein [K02010; EC 7.2.2.7]
* A16_17780: ABC transporter substrate-binding protein [K02012]
* A16_17790: ABC transporter permease [K02011]
* A16_19050: peptide ABC transporter substrate-binding protein [K15580]
* A16_19700: ABC transporter permease [K01999]
* A16_19710: ABC transporter ATP-binding protein [K01995]
* A16_19720: ABC transporter ATP-binding protein [K01996]
* A16_19730: branched-chain amino acid ABC transporter permease [K01997]
* A16_19740: branched-chain amino acid ABC transporter permease [K01998]
* A16_19830: thiol reductant ABC exporter subunit CydD [K16013]
* A16_19840: thiol reductant ABC exporter subunit CydC [K16012]
* A16_19930: multidrug ABC transporter permease [K18104; EC 7.6.2.2]
* A16_20710: adhesin [K09815]
* A16_20770: peptide ABC transporter substrate-binding protein [K15580]
* A16_23180: glycine/betaine ABC transporter ATP-binding protein [K05847; EC 7.6.2.9]
* A16_23190: glycine/betaine ABC transporter permease [K05845, K05846]
* A16_24750: multidrug ABC transporter ATP-binding protein [K18887]
* A16_24760: multidrug ABC transporter ATP-binding protein [K18888]
* A16_25640: Lsa family ABC-F type ribosomal protection protein [K19350]
* A16_26790: cobalamin biosynthesis protein CbiQ [K16785]
* A16_28190: glycine/betaine ABC transporter [K02001]
* A16_28200: glycine betaine/L-proline ABC transporter ATP-binding protein [K02000; EC 7.6.2.9]
* A16_28210: glycine/betaine ABC transporter [K02002]
* A16_28810: peptide ABC transporter substrate-binding protein [K15580]
* A16_29460: sulfonate ABC transporter permease [K15554]
* A16_29470: sulfonate ABC transporter substrate-binding protein [K15553]
* A16_29480: sulfonate ABC transporter ATP-binding protein [K15555; EC 7.6.2.14]
* A16_30000: autoinducer 2 ABC transporter substrate-binding protein [K10555]
* A16_30030: sugar ABC transporter permease [K10556]
* A16_30040: sugar ABC transporter ATP-binding protein [K10558]
* A16_32160: metal ABC transporter substrate-binding protein [K19975]
* A16_32170: manganese ABC transporter permease [K19976]
* A16_32180: manganese transporter [K19973; EC 7.2.2.5]
* A16_32760: hemin ABC transporter ATP-binding protein [K09814; EC 7.6.2.-]
* A16_32780: ABC transporter permease [K09813]
* A16_33800: ABC transporter permease [K16785]
* A16_36480: peptide ABC transporter substrate-binding protein [K15580]
* A16_36490: peptide ABC transporter substrate-binding protein [K15580]
* A16_36510: peptide ABC transporter substrate-binding protein [K15580]
* A16_36960: biotin transporter BioY [K03523]
* A16_37450: multidrug ABC transporter ATP-binding protein [K18890]
* A16_37460: ABC transporter ATP-binding protein [K18889]
* A16_37510: phosphonate ABC transporter, permease protein PhnE [K02042]
* A16_37520: phosphonate ABC transporter, permease protein PhnE [K02042]
* A16_37530: phosphonate ABC transporter ATP-binding protein [K02041; EC 7.3.2.2]
* A16_37540: phosphonate-binding protein [K02044]
* A16_39080: multidrug ABC transporter permease [K20492]
* A16_39090: bacteriocin ABC transporter permease [K20491]
* A16_39340: sugar ABC transporter permease [K23535]
* A16_39360: heme ABC transporter ATP-binding protein [K23537]
* A16_39370: BMP family ABC transporter substrate-binding protein [K07335]
* A16_42290: sugar ABC transporter permease [K15772]
* A16_42300: sugar ABC transporter permease [K15771]
* A16_42310: cyclodextrin-binding protein [K15770]
* A16_42340: sugar ABC transporter ATP-binding protein [K10112; EC 7.5.2.-]
* A16_42990: ABC transporter ATP-binding protein [K16921]
* A16_43000: acetoin ABC transporter permease [K16919]
* A16_43710: peptide ABC transporter ATP-binding protein [K23060; EC 7.4.2.1]
* A16_43720: arginine ABC transporter permease [K17077]
* A16_43730: ABC transporter substrate-binding protein [K23059]
* A16_44880: phosphate ABC transporter ATP-binding protein [K02036; EC 7.3.2.1]
* A16_44890: phosphate ABC transporter, permease protein PstA [K02038]
* A16_44900: phosphate ABC transporter permease subunit PstC [K02037]
* A16_44910: phosphate ABC transporter substrate-binding protein [K02040]
* A16_45000: metal ABC transporter permease [K09816]
* A16_45010: zinc ABC transporter ATP-binding protein [K09817; EC 7.2.2.20]
* A16_47580: ferrichrome ABC transporter substrate-binding protein [K23227]
* A16_47590: Fe3+-hydroxamate ABC transporter permease FhuB [K23228]
* A16_50760: ABC transporter permease [K11632]
* A16_50770: bacitracin ABC transporter ATP-binding protein [K11631]
* A16_51690: BioY family transporter [K03523]
* A16_52390: methionine ABC transporter substrate-binding protein [K02073]
* A16_52400: methionine ABC transporter substrate-binding protein [K02073]
* A16_52410: methionine ABC transporter permease [K02072]
* A16_52420: methionine ABC transporter ATP-binding protein [K02071]
* A16_54220: ABC-F type ribosomal protection protein [K18231]
* A16_54270: cell division protein FtsX [K09811]
* A16_54280: cell division ATP-binding protein FtsE [K09812]
* A16_55120: ABC transporter substrate-binding protein [K02012]
* tagH (A16_55210): teichoic acid export protein ATP-binding subunit [K09693; EC 7.5.2.4]
* A16_55220: teichoic acid ABC transporter permease [K09692]
* A16_57985: peptide ABC transporter ATP-binding protein [K10823]
* A16_58800: autoinducer 2 import system permease LsrD [K10557]
* A16_59175: lantibiotic ABC transporter ATP-binding protein [K20490]
* A16_60465: metal-binding protein ZinT [K09815]
* A16_60915: peptide ABC transporter substrate-binding protein [K15580]

[Compounds on the reference map, across all species]
Orthophosphate; L-Glutamate; D-Glucose; Heme; Manganese; Glycine; Zinc cation; L-Alanine; L-Lysine; L-Aspartate; Glutathione; Sulfate; L-Arginine; L-Glutamine; L-Serine; Copper; L-Ornithine; L-Phenylalanine; Urea; Nitrite; Sucrose; sn-Glycerol 3-phosphate; D-Fructose; Oligopeptide; Dipeptide; Choline; Glycerol; Biotin; D-Ribose; L-Leucine; Putrescine; L-Histidine; myo-Inositol; N-Acetyl-D-glucosamine; L-Proline; L-Amino acid; D-Mannose; Cobalt ion; D-Xylose; L-Valine; Cellobiose; L-Threonine; Maltose; Adenosine; Lactose; Nitrate; Taurine; Riboflavin; L-Arabinose; HCO3-; Nickel; Inosine; Uridine; Spermidine; Thiosulfate; Deoxyguanosine; D-Galacturonate; Lipopolysaccharide; Thiamine; Xylitol; Guanosine; Mannitol; L-Isoleucine; 5-Aminolevulinate; Pectate; Cytidine; Carnitine; L-Cystine; Raffinose; Erythritol; Deoxyuridine; Deoxyadenosine; Betaine; D-Sorbitol; D-Methionine; Phospholipid; Deoxycytidine; Choline sulfate; Cyclomaltodextrin; alpha,alpha-Trehalose; Orthophosphoric monoester; Hydroxyproline; Inositol 1-phosphate; 4-Trimethylammoniobutanoate; 4-Amino-5-hydroxymethyl-2-methylpyrimidine; Sodium cation; Cyanate; D-Allose; Phthalate; Xylobiose; Bacitracin; Chitobiose; Nopaline; D-Rhamnose; Xanthosine; Lipoprotein; Maltotriose; Maltodextrin; Oleandomycin; Isomaltotriose; Digalacturonate; 2-Aminoethylphosphonate; Galactose oligosaccharide; Methyl beta-D-galactoside; (E)-4-(Trimethylammonio)but-2-enoate; Octopine; Ciprofloxacin; Melibiose; Deoxyinosine; Vitamin B12; Fe(III)hydroxamate; Fe(III)dicitrate; Fe-enterobactin; Molybdate; Norfloxacin; Capsular polysaccharide; Lipo-oligosaccharide; Teichoic acid; Hemine; Sparfloxacin; Moxifloxacin; Polymyxin B; Colistin sulfate; Fe2+; Fe3+; Alkanesulfonate; Coelichelin; AI-2; Mannopine; Nickel(2+); N-Formyl-4-amino-5-aminomethyl-2-methylpyrimidine; alpha-1,5-L-Arabinobiose; alpha-1,5-L-Arabinotriose; alpha-1,5-L-Arabinotetraose; Aldotetraouronic acid; Tungstate; D-Galactofuranose; S-Methyl-L-cysteine; Maltotetraose

The pathway described above: ABC transporters - Bacillus anthracis A16
KEGG pathway bant02010
Class: Environmental Information Processing > Membrane transport

The ATP-binding cassette (ABC) transporters form one of the largest known protein families, and are widespread in bacteria, archaea, and eukaryotes. They couple ATP hydrolysis to active transport of a wide variety of substrates such as ions, sugars, lipids, sterols, peptides, proteins, and drugs. The structure of a prokaryotic ABC transporter usually consists of three components; typically two integral membrane proteins each having six transmembrane segments, two peripheral proteins that bind and hydrolyze ATP, and a periplasmic (or lipoprotein) substrate-binding protein. Many of the genes for the three components form operons as in fact observed in many bacterial and archaeal genomes. On the other hand, in a typical eukaryotic ABC transporter, the membrane spanning protein and the ATP-binding protein are fused, forming a multi-domain protein with the membrane-spanning domain (MSD) and the nucleotide-binding domain (NBD).
